# Microbial metabolism in diverse environments - Stakelama tenebrarum (part 2 of 2)
KEGG pathway spzr01120
Organism: Stakelama tenebrarum (Prokaryotes > Bacteria > Alphaproteobacteria > Stakelama)
Derived from the reference map by orthology, which does not show that the pathway is active here.

[Further reactions]
* Succinate semialdehyde <=> Succinate. Succinate semialdehyde + NADP+ + H2O <=> Succinate + NADPH + H+ (R00714, EC 1.2.1.16, 1.2.1.79). Catalysed by succinate-semialdehyde dehydrogenase / glutarate-semialdehyde dehydrogenase: G5C33_10545, G5C33_13985.
* (S)-3-Hydroxybutanoyl-CoA <=> Acetoacetyl-CoA. (S)-3-Hydroxybutanoyl-CoA + NADP+ <=> Acetoacetyl-CoA + NADPH + H+ (R01976, EC 1.1.1.157). Catalysed by 3-hydroxybutyryl-CoA dehydrogenase: G5C33_18970.
* L-Glutamate <=> L-Glutamine. 2 L-Glutamate + NADP+ <=> L-Glutamine + 2-Oxoglutarate + NADPH + H+ (R00114, EC 1.4.1.13). Catalysed by glutamate synthase (NADPH) large chain: gltB; glutamate synthase (NADPH) small chain: G5C33_02545.
* L-Glutamate <=> 2-Oxoglutarate. L-Glutamate + NAD+ + H2O <=> 2-Oxoglutarate + Ammonia + NADH + H+ (R00243, EC 1.4.1.2). Catalysed by glutamate dehydrogenase: G5C33_05725.
* 2-Oxoglutarate <=> Succinyl-CoA. 2-Oxoglutarate + CoA + NAD+ <=> Succinyl-CoA + CO2 + NADH + H+ (R08549, EC 1.2.1.105). Catalysed by 2-oxoglutarate dehydrogenase E1 component: G5C33_17960; dihydrolipoyl dehydrogenase: G5C33_10540, lpdA; 2-oxoglutarate dehydrogenase E2 component (dihydrolipoamide succinyltransferase): odhB (G5C33_17955).
* L-Glutamate <=> L-Glutamyl-tRNA(Glu). tRNA(Glu) + L-Glutamate + ATP <=> L-Glutamyl-tRNA(Glu) + Diphosphate + AMP (R05578, EC 6.1.1.17). Catalysed by glutamyl-tRNA synthetase: G5C33_00930, G5C33_12035.
* 5-Aminolevulinate <=> Porphobilinogen. 2 5-Aminolevulinate <=> Porphobilinogen + 2 H2O (R00036, EC 4.2.1.24). Catalysed by porphobilinogen synthase: hemB (G5C33_13130).
* Porphobilinogen <=> Hydroxymethylbilane. 4 Porphobilinogen + H2O <=> Hydroxymethylbilane + 4 Ammonia (R00084, EC 2.5.1.61). Catalysed by hydroxymethylbilane synthase: hemC (G5C33_01765).
* Hydroxymethylbilane <=> Uroporphyrinogen III. Hydroxymethylbilane <=> Uroporphyrinogen III + H2O (R03165, EC 4.2.1.75). Catalysed by uroporphyrinogen-III synthase: G5C33_01760.
* Uroporphyrinogen III <=> Precorrin 2. 2 S-Adenosyl-L-methionine + Uroporphyrinogen III <=> 2 S-Adenosyl-L-homocysteine + Precorrin 2 (R03194, EC 2.1.1.107). Catalysed by uroporphyrin-III C-methyltransferase / precorrin-2 dehydrogenase / sirohydrochlorin ferrochelatase: G5C33_02325; uroporphyrin-III C-methyltransferase: cobA (G5C33_12110).
* Precorrin 2 <=> Sirohydrochlorin. Precorrin 2 + NAD+ <=> Sirohydrochlorin + NADH + H+ (R03947, EC 1.3.1.76). Catalysed by uroporphyrin-III C-methyltransferase / precorrin-2 dehydrogenase / sirohydrochlorin ferrochelatase: G5C33_02325.
* Isocitrate <=> Glyoxylate. Isocitrate <=> Succinate + Glyoxylate (R00479, EC 4.1.3.1). Catalysed by isocitrate/methylisocitrate lyase: G5C33_05645.
* 3-Phospho-D-glycerate <=> 3-Phosphonooxypyruvate. 3-Phospho-D-glycerate + NAD+ <=> 3-Phosphonooxypyruvate + NADH + H+ (R01513, EC 1.1.1.95). Catalysed by D-3-phosphoglycerate dehydrogenase / 2-oxoglutarate reductase: G5C33_00625.
* D-Ribose 5-phosphate <=> 5-Phospho-alpha-D-ribose 1-diphosphate. ATP + D-Ribose 5-phosphate <=> AMP + 5-Phospho-alpha-D-ribose 1-diphosphate (R01049, EC 2.7.6.1). Catalysed by ribose-phosphate pyrophosphokinase: G5C33_00935.
* L-Serine <=> O-Acetyl-L-serine. L-Serine + Acetyl-CoA <=> O-Acetyl-L-serine + CoA (R00586, EC 2.3.1.30). Catalysed by serine O-acetyltransferase: G5C33_06515.
* Hydrogen sulfide + O-Acetyl-L-serine <=> Acetate + L-Cysteine. O-Acetyl-L-serine + Hydrogen sulfide <=> L-Cysteine + Acetate (R00897, EC 2.5.1.47). Catalysed by cysteine synthase: G5C33_08350, cysK (G5C33_12985).
* L-Serine <=> 5,10-Methylenetetrahydromethanopterin. L-Serine + 5,6,7,8-Tetrahydromethanopterin <=> 5,10-Methylenetetrahydromethanopterin + Glycine + H2O (R09099, EC 2.1.2.1). Catalysed by glycine hydroxymethyltransferase: G5C33_03445.
* 2-Phospho-D-glycerate <=> 3-Phospho-D-glycerate (R01518, EC 5.4.2.11). Catalysed by 2,3-bisphosphoglycerate-dependent phosphoglycerate mutase: gpmA (G5C33_17525).
* alpha-D-Glucose 6-phosphate <=> beta-D-Fructose 6-phosphate (R02740, EC 5.3.1.9). Catalysed by glucose-6-phosphate isomerase: pgi.
* Homogentisate <=> 4-Maleylacetoacetate. Homogentisate + Oxygen <=> 4-Maleylacetoacetate (R02519, EC 1.13.11.5). Catalysed by homogentisate 1,2-dioxygenase: G5C33_10425.
* S-(Hydroxymethyl)glutathione <=> S-Formylglutathione. S-(Hydroxymethyl)glutathione + NAD+ <=> S-Formylglutathione + NADH + H+ (R06983, EC 1.1.1.284). Catalysed by S-(hydroxymethyl)glutathione dehydrogenase / alcohol dehydrogenase: G5C33_04900.
* S-Formylglutathione <=> Formate. S-Formylglutathione + H2O <=> Formate + Glutathione (R00527, EC 3.1.2.12). Catalysed by S-formylglutathione hydrolase: fghA (G5C33_04885).
* L-Aspartate 4-semialdehyde <=> (2S,4S)-4-Hydroxy-2,3,4,5-tetrahydrodipicolinate. L-Aspartate 4-semialdehyde + Pyruvate <=> (2S,4S)-4-Hydroxy-2,3,4,5-tetrahydrodipicolinate + H2O (R10147, EC 4.3.3.7). Catalysed by 4-hydroxy-tetrahydrodipicolinate synthase: G5C33_09680.
* Pimeloyl-CoA <=> 6-Carboxyhex-2-enoyl-CoA. Pimeloyl-CoA + NAD+ <=> 6-Carboxyhex-2-enoyl-CoA + NADH + H+ (R05311, EC 1.3.1.62). Catalysed by pimeloyl-CoA dehydrogenase small subunit: G5C33_15595.
* 3-Hydroxypimeloyl-CoA <=> 3-Oxopimeloyl-CoA. 3-Hydroxypimeloyl-CoA + NAD+ <=> 3-Oxopimeloyl-CoA + NADH + H+ (R05305, EC 1.1.1.35). Catalysed by 3-hydroxyacyl-CoA dehydrogenase / enoyl-CoA hydratase / 3-hydroxybutyryl-CoA epimerase: G5C33_10560; 3-hydroxyacyl-CoA dehydrogenase: G5C33_12625, G5C33_15565.
* 3-Oxopimeloyl-CoA <=> Glutaryl-CoA. 3-Oxopimeloyl-CoA + CoA <=> Glutaryl-CoA + Acetyl-CoA (R05586, EC 2.3.1.16). Catalysed by acetyl-CoA acyltransferase: G5C33_13830, G5C33_15525, G5C33_17065.
* Xanthine <=> Urate. Xanthine + NAD+ + H2O <=> Urate + NADH + H+ (R02103, EC 1.17.1.4). Catalysed by xanthine dehydrogenase YagR molybdenum-binding subunit: G5C33_07105, G5C33_15695; xanthine dehydrogenase YagS FAD-binding subunit: G5C33_07110, G5C33_15700; xanthine dehydrogenase YagT iron-sulfur-binding subunit: G5C33_07115, paoA (G5C33_15705).
* Ammonia <=> L-Glutamine. ATP + L-Glutamate + Ammonia <=> ADP + Orthophosphate + L-Glutamine (R00253, EC 6.3.1.2). Catalysed by glutamine synthetase: glnA (G5C33_15735).
* Acrylic acid <=> Acrylamide. Acrylic acid + Ammonia <=> Acrylamide + H2O (R05551, EC 3.5.1.4). Catalysed by amidase: G5C33_03730, G5C33_06040.
* 3'-Phosphoadenylyl sulfate <=> Adenylyl sulfate. 3'-Phosphoadenylyl sulfate + H2O <=> Adenylyl sulfate + Orthophosphate (R00508, EC 3.1.3.7). Catalysed by 3'(2'), 5'-bisphosphate nucleotidase: G5C33_06665.
* O-Succinyl-L-homoserine + Hydrogen sulfide <=> L-Homocysteine + Succinate (R01288, EC 2.5.1.48, 2.5.1.-). Catalysed by cystathionine gamma-synthase: G5C33_05665; O-succinylhomoserine sulfhydrylase: G5C33_04385.
* Hydrogen sulfide <=> Polysulfide. n Hydrogen sulfide + n Quinone <=> Polysulfide + n Hydroquinone (R10152, EC 1.8.5.4). Catalysed by sulfide:quinone oxidoreductase: G5C33_08760.
* Thiosulfate <=> Sulfite. Thiosulfate + Cyanide ion <=> Sulfite + Thiocyanate (R01931, EC 2.8.1.1). Catalysed by thiosulfate/3-mercaptopyruvate sulfurtransferase: G5C33_17740.
* D-Glucose 1-phosphate <=> UDP-glucose. UTP + D-Glucose 1-phosphate <=> Diphosphate + UDP-glucose (R00289, EC 2.7.7.9). Catalysed by UTP--glucose-1-phosphate uridylyltransferase: galU (G5C33_06975).
* UDP-glucose <=> UDP-glucuronate. UDP-glucose + H2O + 2 NAD+ <=> UDP-glucuronate + 2 NADH + 2 H+ (R00286, EC 1.1.1.22). Catalysed by UDPglucose 6-dehydrogenase: G5C33_06685.
* O-Phospho-L-serine <=> L-Serine. O-Phospho-L-serine + H2O <=> L-Serine + Orthophosphate (R00582, EC 3.1.3.3). Catalysed by phosphoserine phosphatase: serB (G5C33_15180).
* (R)-Lactate <=> Pyruvate. (R)-Lactate + NAD+ <=> Pyruvate + NADH + H+ (R00704, EC 1.1.1.28). Catalysed by D-lactate dehydrogenase (quinone): dld (G5C33_10585); D-lactate dehydrogenase: G5C33_03105.
* Ethanol <=> Acetaldehyde. Ethanol + NAD+ <=> Acetaldehyde + NADH + H+ (R00754, EC 1.1.1.1). Catalysed by S-(hydroxymethyl)glutathione dehydrogenase / alcohol dehydrogenase: G5C33_04900; alcohol dehydrogenase, propanol-preferring: G5C33_16285.
* D-Fructose 1-phosphate <=> Glycerone phosphate. D-Fructose 1-phosphate <=> Glycerone phosphate + D-Glyceraldehyde (R02568, EC 4.1.2.13). Catalysed by fructose-bisphosphate aldolase, class I: G5C33_12530.
* alpha-D-Glucose <=> beta-D-Glucose (R01602, EC 5.1.3.3). Catalysed by aldose 1-epimerase: G5C33_10760, G5C33_10815.
* beta-D-Glucose <=> beta-D-Glucose 6-phosphate. ATP + beta-D-Glucose <=> ADP + beta-D-Glucose 6-phosphate (R01600, EC 2.7.1.2). Catalysed by glucokinase: glk (G5C33_11645).
* alpha-D-Glucose <=> alpha-D-Glucose 6-phosphate. ATP + alpha-D-Glucose <=> ADP + alpha-D-Glucose 6-phosphate (R01786, EC 2.7.1.2). Catalysed by glucokinase: glk.
* Benzoyl phosphate <=> Benzoate. Benzoyl phosphate + H2O <=> Benzoate + Orthophosphate (R01421, EC 3.6.1.7). Catalysed by acylphosphatase: G5C33_09650, G5C33_09665.
* Pyridoxamine <=> Pyridoxal. Pyridoxamine + H2O + Oxygen <=> Pyridoxal + Ammonia + Hydrogen peroxide (R01710, EC 1.4.3.5). Catalysed by pyridoxamine 5'-phosphate oxidase: pdxH (G5C33_03270).
* Pyridoxine <=> Pyridoxal. Pyridoxine + Oxygen <=> Pyridoxal + Hydrogen peroxide (R01711, EC 1.4.3.5). Catalysed by pyridoxamine 5'-phosphate oxidase: pdxH.
* L-Homoserine <=> O-Phospho-L-homoserine. ATP + L-Homoserine <=> ADP + O-Phospho-L-homoserine (R01771, EC 2.7.1.39). Catalysed by homoserine kinase type II: thrB (G5C33_04690).
* O-Phospho-L-homoserine <=> L-Threonine. O-Phospho-L-homoserine + H2O <=> L-Threonine + Orthophosphate (R01466, EC 4.2.3.1). Catalysed by threonine synthase: G5C33_00135.
* L-Threonine <=> Glycine. L-Threonine <=> Glycine + Acetaldehyde (R00751, EC 4.1.2.48). Catalysed by threonine aldolase: G5C33_18925.
* L-Homoserine <=> L-Aspartate 4-semialdehyde. L-Homoserine + NAD+ <=> L-Aspartate 4-semialdehyde + NADH + H+ (R01773, EC 1.1.1.3). Catalysed by homoserine dehydrogenase: G5C33_00385.
* L-Homoserine <=> L-Aspartate 4-semialdehyde. L-Homoserine + NADP+ <=> L-Aspartate 4-semialdehyde + NADPH + H+ (R01775, EC 1.1.1.3). Catalysed by homoserine dehydrogenase: G5C33_00385.
* L-Homoserine <=> O-Succinyl-L-homoserine. Succinyl-CoA + L-Homoserine <=> CoA + O-Succinyl-L-homoserine (R01777, EC 2.3.1.46). Catalysed by homoserine O-acetyltransferase/O-succinyltransferase: G5C33_00835.
* Androstenedione <=> Androsta-1,4-diene-3,17-dione. Androstenedione + Acceptor <=> Androsta-1,4-diene-3,17-dione + Reduced acceptor (R09884, EC 1.3.99.4). Catalysed by 3-oxosteroid 1-dehydrogenase: G5C33_13760, G5C33_13970, G5C33_14155.
* 3-Hydroxy-9,10-secoandrosta-1,3,5(10)-triene-9,17-dione <=> 3,4-Dihydroxy-9,10-secoandrosta-1,3,5(10)-triene-9,17-dione. 3-Hydroxy-9,10-secoandrosta-1,3,5(10)-triene-9,17-dione + Reduced FMN + Oxygen <=> 3,4-Dihydroxy-9,10-secoandrosta-1,3,5(10)-triene-9,17-dione + FMN + H2O (R09819, EC 1.14.14.12). Catalysed by 3-hydroxy-9,10-secoandrosta-1,3,5(10)-triene-9,17-dione monooxygenase: G5C33_01710.
* Cyclohexanone <=> epsilon-Caprolactone. Cyclohexanone + Oxygen + NADPH + H+ <=> epsilon-Caprolactone + NADP+ + H2O (R02231, EC 1.14.13.22). Catalysed by cyclohexanone monooxygenase: G5C33_14315, G5C33_18305.
* N-Succinyl-LL-2,6-diaminoheptanedioate <=> LL-2,6-Diaminoheptanedioate. N-Succinyl-LL-2,6-diaminoheptanedioate + H2O <=> Succinate + LL-2,6-Diaminoheptanedioate (R02734, EC 3.5.1.18). Catalysed by succinyl-diaminopimelate desuccinylase: dapE (G5C33_07085).
* LL-2,6-Diaminoheptanedioate <=> meso-2,6-Diaminoheptanedioate (R02735, EC 5.1.1.7). Catalysed by diaminopimelate epimerase: dapF (G5C33_18490).
* meso-2,6-Diaminoheptanedioate <=> L-Lysine. meso-2,6-Diaminoheptanedioate <=> L-Lysine + CO2 (R00451, EC 4.1.1.20). Catalysed by diaminopimelate decarboxylase: lysA (G5C33_02330), G5C33_13480.
* 2-Hydroxycyclohexan-1-one <=> 1-Oxa-2-oxo-3-hydroxycycloheptane. NADPH + 2-Hydroxycyclohexan-1-one + H+ + Oxygen <=> NADP+ + 1-Oxa-2-oxo-3-hydroxycycloheptane + H2O (R06622, EC 1.14.13.22). Catalysed by cyclohexanone monooxygenase: G5C33_14315, G5C33_18305.
* 2-Carboxy-2,5-dihydro-5-oxofuran-2-acetate <=> 2-Oxo-2,3-dihydrofuran-5-acetate. 2-Carboxy-2,5-dihydro-5-oxofuran-2-acetate <=> 2-Oxo-2,3-dihydrofuran-5-acetate + CO2 (R03470, EC 4.1.1.44). Catalysed by 4-carboxymuconolactone decarboxylase: G5C33_04725, G5C33_14160, G5C33_14335, G5C33_18160.
* D-Allose 6-phosphate <=> D-Allulose 6-phosphate (R09030, EC 5.3.1.6). Catalysed by ribose 5-phosphate isomerase B: rpiB.
* 3-Hydroxy-3-(4-methylpent-3-en-1-yl)glutaryl-CoA <=> 7-Methyl-3-oxo-6-octenoyl-CoA. 3-Hydroxy-3-(4-methylpent-3-en-1-yl)glutaryl-CoA <=> 7-Methyl-3-oxo-6-octenoyl-CoA + Acetate (R08090, EC 4.1.3.4). Catalysed by hydroxymethylglutaryl-CoA lyase: G5C33_02910, G5C33_03165.
* 7-Methyl-3-oxo-6-octenoyl-CoA <=> 5-Methylhex-4-enoyl-CoA + Acetyl-CoA. 7-Methyl-3-oxo-6-octenoyl-CoA + CoA <=> 5-Methylhex-4-enoyl-CoA + Acetyl-CoA (R08091, EC 2.3.1.16). Catalysed by acetyl-CoA acyltransferase: G5C33_13830, G5C33_15525, G5C33_17065.
* (2E)-5-Methylhexa-2,4-dienoyl-CoA <=> 3-Hydroxy-5-methylhex-4-enoyl-CoA. (2E)-5-Methylhexa-2,4-dienoyl-CoA + H2O <=> 3-Hydroxy-5-methylhex-4-enoyl-CoA (R08093, EC 4.2.1.17). Catalysed by enoyl-CoA hydratase: G5C33_16980; 3-hydroxyacyl-CoA dehydrogenase / enoyl-CoA hydratase / 3-hydroxybutyryl-CoA epimerase: G5C33_10560.
* 3-Hydroxy-5-methylhex-4-enoyl-CoA <=> 5-Methyl-3-oxo-4-hexenoyl-CoA. 3-Hydroxy-5-methylhex-4-enoyl-CoA + NAD+ <=> 5-Methyl-3-oxo-4-hexenoyl-CoA + NADH + H+ (R08094, EC 1.1.1.35). Catalysed by 3-hydroxyacyl-CoA dehydrogenase / enoyl-CoA hydratase / 3-hydroxybutyryl-CoA epimerase: G5C33_10560.
* 5-Methyl-3-oxo-4-hexenoyl-CoA <=> 3-Methylcrotonyl-CoA. 5-Methyl-3-oxo-4-hexenoyl-CoA + CoA <=> 3-Methylcrotonyl-CoA + Acetyl-CoA (R08095, EC 2.3.1.16). Catalysed by acetyl-CoA acyltransferase: G5C33_13830, G5C33_15525, G5C33_17065.
* (S)-4-Hydroxymandelate <=> 4-Hydroxyphenylglyoxylate. (S)-4-Hydroxymandelate + Acceptor <=> 4-Hydroxyphenylglyoxylate + Reduced acceptor (R04160, EC 1.1.99.31). Catalysed by (S)-mandelate dehydrogenase: G5C33_10880.
* O-Phospho-L-serine <=> 3-Phosphonooxypyruvate. O-Phospho-L-serine + 2-Oxoglutarate <=> 3-Phosphonooxypyruvate + L-Glutamate (R04173, EC 2.6.1.52). Catalysed by phosphoserine aminotransferase: G5C33_00630.
* 2,3,4,5-Tetrahydrodipicolinate <=> (2S,4S)-4-Hydroxy-2,3,4,5-tetrahydrodipicolinate. 2,3,4,5-Tetrahydrodipicolinate + NAD+ + H2O <=> (2S,4S)-4-Hydroxy-2,3,4,5-tetrahydrodipicolinate + NADH + H+ (R04198, EC 1.17.1.8). Catalysed by 4-hydroxy-tetrahydrodipicolinate reductase: G5C33_18125.
* 2,3,4,5-Tetrahydrodipicolinate <=> (2S,4S)-4-Hydroxy-2,3,4,5-tetrahydrodipicolinate. 2,3,4,5-Tetrahydrodipicolinate + NADP+ + H2O <=> (2S,4S)-4-Hydroxy-2,3,4,5-tetrahydrodipicolinate + NADPH + H+ (R04199, EC 1.17.1.8). Catalysed by 4-hydroxy-tetrahydrodipicolinate reductase: G5C33_18125.
* Protoanemonin <=> cis-Acetylacrylate. Protoanemonin + H2O <=> cis-Acetylacrylate (R05510, EC 3.1.1.45). Catalysed by carboxymethylenebutenolidase: G5C33_01200.
* 2,3,4,5-Tetrahydrodipicolinate <=> N-Succinyl-2-L-amino-6-oxoheptanedioate. Succinyl-CoA + 2,3,4,5-Tetrahydrodipicolinate + H2O <=> CoA + N-Succinyl-2-L-amino-6-oxoheptanedioate (R04365, EC 2.3.1.117). Catalysed by 2,3,4,5-tetrahydropyridine-2,6-dicarboxylate N-succinyltransferase: dapD (G5C33_17810).
* N-Succinyl-LL-2,6-diaminoheptanedioate <=> N-Succinyl-2-L-amino-6-oxoheptanedioate. N-Succinyl-LL-2,6-diaminoheptanedioate + 2-Oxoglutarate <=> N-Succinyl-2-L-amino-6-oxoheptanedioate + L-Glutamate (R04475, EC 2.6.1.17). Catalysed by acetylornithine/N-succinyldiaminopimelate aminotransferase: G5C33_04465, G5C33_10450; N-succinyldiaminopimelate aminotransferase: G5C33_08900.
* cis-4-Carboxymethylenebut-2-en-4-olide <=> 2-Maleylacetate. cis-4-Carboxymethylenebut-2-en-4-olide + H2O <=> 2-Maleylacetate (R03893, EC 3.1.1.45). Catalysed by carboxymethylenebutenolidase: G5C33_01200.
* Chloroacetaldehyde <=> Chloroacetic acid. Chloroacetaldehyde + NAD+ + H2O <=> Chloroacetic acid + NADH + H+ (R05286, EC 1.2.1.3). Catalysed by aldehyde dehydrogenase (NAD+): G5C33_13755, G5C33_14300.
* Chloroacetic acid <=> Glycolate. Chloroacetic acid + H2O <=> Glycolate + Hydrochloric acid (R05287, EC 3.8.1.3). Catalysed by haloacetate dehalogenase: G5C33_07930.
* trans-3-Chloro-2-propene-1-ol <=> trans-3-Chloroallyl aldehyde. trans-3-Chloro-2-propene-1-ol + NAD+ <=> trans-3-Chloroallyl aldehyde + NADH + H+ (R05233, EC 1.1.1.1). Catalysed by S-(hydroxymethyl)glutathione dehydrogenase / alcohol dehydrogenase: G5C33_04900; alcohol dehydrogenase, propanol-preferring: G5C33_16285.
* trans-3-Chloroallyl aldehyde <=> trans-3-Chloroacrylic acid. trans-3-Chloroallyl aldehyde + H2O <=> trans-3-Chloroacrylic acid + 2 H+ (R05237, EC 1.2.1.3). Catalysed by aldehyde dehydrogenase (NAD+): G5C33_13755, G5C33_14300.
* cis-3-Chloro-2-propene-1-ol <=> cis-3-Chloroallyl aldehyde. cis-3-Chloro-2-propene-1-ol + NAD+ <=> cis-3-Chloroallyl aldehyde + NADH + H+ (R05234, EC 1.1.1.1). Catalysed by S-(hydroxymethyl)glutathione dehydrogenase / alcohol dehydrogenase: G5C33_04900; alcohol dehydrogenase, propanol-preferring: G5C33_16285.
* cis-3-Chloroallyl aldehyde <=> cis-3-Chloroacrylic acid. cis-3-Chloroallyl aldehyde + H2O <=> cis-3-Chloroacrylic acid + 2 H+ (R05238, EC 1.2.1.3). Catalysed by aldehyde dehydrogenase (NAD+): G5C33_13755, G5C33_14300.
* Benzoylacetyl-CoA <=> Benzoyl-CoA. Benzoylacetyl-CoA + CoA <=> Benzoyl-CoA + Acetyl-CoA (R05506, EC 2.3.1.16). Catalysed by acetyl-CoA acyltransferase: G5C33_13830, G5C33_15525, G5C33_17065.
* Phenylpropanoate <=> cis-3-(Carboxy-ethyl)-3,5-cyclo-hexadiene-1,2-diol. Phenylpropanoate + Oxygen + NADH + H+ <=> cis-3-(Carboxy-ethyl)-3,5-cyclo-hexadiene-1,2-diol + NAD+ (R06782, EC 1.14.12.19). Catalysed by 3-phenylpropionate/trans-cinnamate dioxygenase ferredoxin reductase component: G5C33_03585; 3-phenylpropionate/trans-cinnamate dioxygenase ferredoxin component: G5C33_13925.
* cis-2-Chloro-4-carboxymethylenebut-2-en-1,4-olide <=> 2-Chloromaleylacetate. cis-2-Chloro-4-carboxymethylenebut-2-en-1,4-olide + H2O <=> 2-Chloromaleylacetate (R05511, EC 3.1.1.45). Catalysed by carboxymethylenebutenolidase: G5C33_01200.
* trans-4-Carboxymethylenebut-2-en-4-olide <=> 2-Maleylacetate. trans-4-Carboxymethylenebut-2-en-4-olide + H2O <=> 2-Maleylacetate (R06838, EC 3.1.1.45). Catalysed by carboxymethylenebutenolidase: G5C33_01200.
* 2,5-Dichloro-carboxymethylenebut-2-en-4-olide <=> 2,5-Dichloro-4-oxohex-2-enedioate. 2,5-Dichloro-carboxymethylenebut-2-en-4-olide + H2O <=> 2,5-Dichloro-4-oxohex-2-enedioate (R06835, EC 3.1.1.45). Catalysed by carboxymethylenebutenolidase: G5C33_01200.
* 1-Hydroxymethylnaphthalene <=> 1-Naphthaldehyde. 1-Hydroxymethylnaphthalene + NAD+ <=> 1-Naphthaldehyde + NADH + H+ (R06917, EC 1.1.1.1). Catalysed by S-(hydroxymethyl)glutathione dehydrogenase / alcohol dehydrogenase: G5C33_04900; alcohol dehydrogenase, propanol-preferring: G5C33_16285.
* (2-Naphthyl)methanol <=> 2-Naphthaldehyde. (2-Naphthyl)methanol + NAD+ <=> 2-Naphthaldehyde + NADH + H+ (R06927, EC 1.1.1.1). Catalysed by S-(hydroxymethyl)glutathione dehydrogenase / alcohol dehydrogenase: G5C33_04900; alcohol dehydrogenase, propanol-preferring: G5C33_16285.
* 2-Phenylacetamide <=> Phenylacetic acid. 2-Phenylacetamide + H2O <=> Phenylacetic acid + Ammonia (R02540, EC 3.5.1.4). Catalysed by amidase: G5C33_03730, G5C33_06040.
* Phenylacetonitrile <=> Phenylacetic acid. Phenylacetonitrile + 2 H2O <=> Phenylacetic acid + Ammonia (R07855, EC 3.5.5.1). Catalysed by nitrilase: G5C33_18730.
* (S)-Mandelate <=> alpha-Oxo-benzeneacetic acid. (S)-Mandelate + FMN <=> alpha-Oxo-benzeneacetic acid + Reduced FMN (R07664, EC 1.1.99.31). Catalysed by (S)-mandelate dehydrogenase: G5C33_10880.
* Thiobenzamide <=> Thiobenzamide S-oxide. Thiobenzamide + Oxygen + NADPH + H+ <=> Thiobenzamide S-oxide + NADP+ + H2O (R07836, EC 1.14.13.-). Catalysed by monooxygenase: G5C33_10415.
* Thiobenzamide S-oxide <=> Thiobenzamide S,S-dioxide. Thiobenzamide S-oxide + NADPH + H+ + Oxygen <=> Thiobenzamide S,S-dioxide + NADP+ + H2O (R07837, EC 1.14.13.-). Catalysed by monooxygenase: G5C33_10415.
* Benzonitrile <=> Benzoate. Benzonitrile + 2 H2O <=> Benzoate + Ammonia (R05591, EC 3.5.5.1). Catalysed by nitrilase: G5C33_18730.
* Benzamide <=> Benzoate. Benzamide + H2O <=> Benzoate + Ammonia (R05590, EC 3.5.1.4). Catalysed by amidase: G5C33_03730, G5C33_06040.
* Trinitrotoluene <=> 4-Hydroxylamino-2,6-dinitrotoluene. Trinitrotoluene + 2 NADPH + 2 H+ <=> 4-Hydroxylamino-2,6-dinitrotoluene + 2 NADP+ + H2O (R08014, EC 1.-.-.-). Catalysed by N-ethylmaleimide reductase: G5C33_00890.
* Trinitrotoluene <=> 4-Hydroxylamino-2,6-dinitrotoluene. Trinitrotoluene + 2 NADH + 2 H+ <=> 4-Hydroxylamino-2,6-dinitrotoluene + 2 NAD+ + H2O (R08017, EC 1.-.-.-). Catalysed by N-ethylmaleimide reductase: G5C33_00890.
* Trinitrotoluene <=> 2-Hydroxylamino-4,6-dinitrotoluene. Trinitrotoluene + 2 NADH + 2 H+ <=> 2-Hydroxylamino-4,6-dinitrotoluene + 2 NAD+ + H2O (R08042, EC 1.-.-.-). Catalysed by N-ethylmaleimide reductase: G5C33_00890.
* 5-Fluoromuconolactone <=> 2-Maleylacetate. 5-Fluoromuconolactone + H2O <=> 2-Maleylacetate + Hydrofluoric acid (R08120, EC 3.1.1.45). Catalysed by carboxymethylenebutenolidase: G5C33_01200.
* 4-Fluoromuconolactone <=> 2-Maleylacetate. 4-Fluoromuconolactone + H2O <=> 2-Maleylacetate + Hydrofluoric acid (R08121, EC 3.1.1.45). Catalysed by carboxymethylenebutenolidase: G5C33_01200.
* L-Fucose <=> L-Fucono-1,5-lactone. L-Fucose + NAD+ <=> L-Fucono-1,5-lactone + NADH + H+ (R08926, EC 1.1.1.122). Catalysed by D-threo-aldose 1-dehydrogenase: G5C33_13825.
* 2,3,5-Trichlorodienelactone <=> 2,3,5-Trichloromaleylacetate. 2,3,5-Trichlorodienelactone + H2O <=> 2,3,5-Trichloromaleylacetate (R09136, EC 3.1.1.45). Catalysed by carboxymethylenebutenolidase: G5C33_01200.
* 3-Chloro-2-methyldienelactone <=> 3-Chloro-2-methylmaleylacetate. 3-Chloro-2-methyldienelactone + H2O <=> 3-Chloro-2-methylmaleylacetate (R09220, EC 3.1.1.45). Catalysed by carboxymethylenebutenolidase: G5C33_01200.
* 2-Chloro-5-methyl-cis-dienelactone <=> 2-Chloro-5-methylmaleylacetate. 2-Chloro-5-methyl-cis-dienelactone + H2O <=> 2-Chloro-5-methylmaleylacetate (R09222, EC 3.1.1.45). Catalysed by carboxymethylenebutenolidase: G5C33_01200.
* Methanesulfonic acid <=> Sulfite. Methanesulfonic acid + Reduced FMN + Oxygen <=> FMN + Sulfite + H2O + Formaldehyde (R10206, EC 1.14.14.34, 1.14.14.5). Catalysed by FMN reductase: G5C33_02310.
* 3,24-Dioxocholest-4-en-26-oyl-CoA <=> 3-Oxochol-4-en-24-oyl-CoA. 3,24-Dioxocholest-4-en-26-oyl-CoA + CoA <=> 3-Oxochol-4-en-24-oyl-CoA + Propanoyl-CoA (R13467, EC 2.3.1.16). Catalysed by acetyl-CoA acyltransferase: G5C33_13830, G5C33_15525, G5C33_17065.
* 3,22-Dioxochol-4-en-24-oyl-CoA <=> 3-Oxopregnene-20-carboxyl-CoA. 3,22-Dioxochol-4-en-24-oyl-CoA + CoA <=> 3-Oxopregnene-20-carboxyl-CoA + Acetyl-CoA (R13471, EC 2.3.1.16). Catalysed by acetyl-CoA acyltransferase: G5C33_13830, G5C33_15525, G5C33_17065.
* 3-[(3aS,4S,5R,7aS)-5-Hydroxy-7a-methyl-1-oxooctahydro-1H-inden-4-yl]-3-oxopropanoyl-CoA <=> (3aS,4S,5R,7aS)-5-Hydroxy-7a-methyl-1-oxooctahydro-1H-indene-4-carboxyl-CoA + Acetyl-CoA. 3-[(3aS,4S,5R,7aS)-5-Hydroxy-7a-methyl-1-oxooctahydro-1H-inden-4-yl]-3-oxopropanoyl-CoA + CoA <=> (3aS,4S,5R,7aS)-5-Hydroxy-7a-methyl-1-oxooctahydro-1H-indene-4-carboxyl-CoA + Acetyl-CoA (R13479, EC 2.3.1.16). Catalysed by acetyl-CoA acyltransferase: G5C33_13830, G5C33_15525, G5C33_17065.
* 9-Carboxy-6-methyl-3,7-dioxononanoyl-CoA <=> 7-Carboxy-4-methyl-5-oxoheptanoyl-CoA. 9-Carboxy-6-methyl-3,7-dioxononanoyl-CoA + CoA <=> 7-Carboxy-4-methyl-5-oxoheptanoyl-CoA + Acetyl-CoA (R13483, EC 2.3.1.16). Catalysed by acetyl-CoA acyltransferase: G5C33_13830, G5C33_15525, G5C33_17065.

[Other genes on the map]
* G5C33_02305: CoA transferase [K01796; EC 5.1.99.4]
* G5C33_06165: 2Fe-2S iron-sulfur cluster binding domain-containing protein [K04755]
* G5C33_13375: 2Fe-2S iron-sulfur cluster binding domain-containing protein [K04755]
* G5C33_13585: 2Fe-2S iron-sulfur cluster binding domain-containing protein [K04755]
* G5C33_13800: 2Fe-2S iron-sulfur cluster binding domain-containing protein [K04755]
* G5C33_13895: 2Fe-2S iron-sulfur cluster binding domain-containing protein [K04755]

[Modules complete in this genome]
* Pentose phosphate pathway, non-oxidative phase, fructose-6P => ribose-5P (M00007)
* Entner-Doudoroff pathway, glucose-6P => glyceraldehyde-3P + pyruvate (M00008)
* CAM (Crassulacean acid metabolism), dark (M00168)
* CAM (Crassulacean acid metabolism), light (M00169)
